# Cationic antimicrobial peptide (CAMP) resistance - Helicobacter pylori Rif1
KEGG pathway her01503
Organism: Helicobacter pylori Rif1 (Prokaryotes > Bacteria > Campylobacterota > Helicobacter)
Projected from a reference pathway through KEGG orthologs, so not all of it need apply to this organism.
Class: Human Diseases > Drug resistance: antimicrobial

Interactions and regulation (reference wiring, genes placed by orthology)
  C695_07105 [lpxA] activates KDO2-lipid A.

Genes
  C695_00105: lipid A phosphoethanolamine transferase [K03760; EC 2.7.8.43]
  C695_03970: N-acetylmuramoyl-L-alanine amidase [K01448; EC 3.5.1.28]
  C695_05275: serine protease [K04771; EC 3.4.21.107]
  C695_03140: membrane fusion protein (mtrC) [K03585]
  C695_07105: UDP-N-acetylglucosamine acyltransferase [K00677; EC 2.3.1.129]
